Path2Models BMID000000141049: Drug metabolism - other enzymes
Organism: Shewanella pealeana (strain ATCC 700345 / ANG-SQ1)
1 reaction and 1 gene.
The model assigns no subsystems; reactions are grouped by the KEGG pathway of their KEGG reaction, so a group may be only a fragment of its pathway. Arrows are two-way because the pipeline did not curate directions.

1. S-Adenosyl-L-methionine:thiopurine S-methyltransferase, EC 2.1.1.67
   H(+) + 6-methylthiopurine + S-adenosyl-L-homocysteine <-> purine-6-thiol + S-adenosyl-L-methionine  (intracellular)
   Genes: MetaCyc_GHG5_627_MONOMER
   KEGG R03701, R08236